Nitrogen metabolism in an organism or community that the file does not name
Subsystem of A_ory_gurobi (Anna-cell/mimeco), a genome-scale metabolic model of an organism or community that the file does not name. It holds 8 reactions and 7 genes.
The model file names no subsystems; reactions are grouped by the subsystem or pathway that their identifiers have in BiGG, VMH, KEGG or MetaCyc, so a group may be only a fragment of its pathway.

1. Allantoinase, EC 3.5.2.5
   Allantoin + H2O -> Allantoate + H+  (cytosol)
   Genes: WP_006116690.1 or WP_089178991.1

2. L-glutamate ferredoxin oxidoreductase, EC 1.4.7.1
   2-Oxoglutarate + 2 Reduced ferredoxin + L-Glutamine + 2 H+ -> 2 Oxidized ferredoxin + 2 L-Glutamate  (cytosol)
   Genes: WP_035351870.1

3. Carboxylic acid dissociation
   CO2 + H2O <-> Carbonic acid  (cytosol)
   Genes: WP_006116364.1

4. Nitric oxide dioxygenase, EC 1.14.12.17
   NADH + 2 Nitric oxide + 2 O2 -> H+ + NAD+ + 2 Nitrate  (cytosol)
   Genes: WP_089179516.1

5. Nitric oxide dioxygenase, EC 1.14.12.17
   NADPH + 2 Nitric oxide + 2 O2 -> H+ + NADP+ + 2 Nitrate  (cytosol)
   Genes: WP_089179516.1

6. Ureidoglycolate hydrolase, EC 3.5.1.116, 3.5.3.19
   H2O + 2 H+ + (-)-Ureidoglycolate -> CO2 + Glyoxylate + 2 Ammonium  (cytosol)
   Genes: WP_089178985.1

7. Urea carboxylase, EC 6.3.4.6
   ATP + Bicarbonate + Urea <-> ADP + Allophanate + H+ + Phosphate  (cytosol)
   Genes: WP_089179027.1

8. Allophanate hydrolase, EC 3.5.1.54
   Allophanate + H2O + 3 H+ -> 2 CO2 + 2 Ammonium  (cytosol)
   Genes: WP_089179027.1

Genes: WP_006116690.1, WP_089178991.1, WP_089179027.1, WP_035351870.1, WP_006116364.1, WP_089179516.1, WP_089178985.1